One subsystem of AGORA2 Anaerococcus tetradius MJR8151, a genome-scale metabolic model of Anaerococcus tetradius MJR8151, version 2.01: 41 reactions and 20 genes.

- AMP + ATP <-> 2 ADP in the cytosol. Adenylate Kinase (EC 2.7.4.3), encoded by HMPREF3200_RS00450.
- AMP + triphosphate(5-) <-> ADP + Diphosphate in the cytosol. adenylate kinase (Inorganic triphosphate) (EC 2.7.4.3), encoded by HMPREF3200_RS00450.
- ATP -> 3,5-cyclic AMP(1-) + Diphosphate in the cytosol. Adenylate Cyclase (EC 4.6.1.1), encoded by (HMPREF3200_RS01990 or HMPREF3200_RS00750) or (HMPREF3200_RS00750 or HMPREF3200_RS01990).
- Adenosine + ATP -> ADP + AMP + H+ in the cytosol. Adenosine Kinase (EC 2.7.1.20, 2.7.1.74), no gene assigned.
- ADPribose + H2O -> AMP + 2 H+ + alpha-D-Ribose 5-phosphate in the cytosol. ADPribose Diphosphatase (EC 3.6.1.13), encoded by HMPREF3200_RS05745.
- AMP + H2O -> Adenine + alpha-D-Ribose 5-phosphate in the cytosol. AMP nucleosidase (EC 3.2.2.4), no gene assigned.
- Adenine + H2O + H+ -> Hypoxanthine + Ammonium in the cytosol. adenine deaminase (EC 3.5.4.2), encoded by HMPREF3200_RS02710.
- H2O + Hypoxanthine + NAD+ -> H+ + NADH + Xanthine in the cytosol. hypoxanthine dehydrogenase (EC 1.17.1.4), encoded by (HMPREF3200_RS05290 or HMPREF3200_RS05270) or HMPREF3200_RS05275 or (HMPREF3200_RS05280 or HMPREF3200_RS05290).
- phosphate + xanthosine <-> alpha-D-Ribose 1-phosphate + Xanthine in the cytosol. Purine-Nucleoside Phosphorylase (Xanthosine) (EC 2.4.2.-, 2.4.2.1), encoded by HMPREF3200_RS06180.
- Adenosine + phosphate <-> Adenine + alpha-D-Ribose 1-phosphate in the cytosol. Purine-Nucleoside Phosphorylase (Adenosine) (EC 2.4.2.1), encoded by HMPREF3200_RS06180.
- H2O + adenosine 3,5-bismonophosphate(4-) -> AMP + phosphate in the cytosol. 3, 5-Bisphosphate Nucleotidase (EC 3.1.3.7, 3.1.3.97), no gene assigned.
- ATP + Cytidine -> ADP + CMP + H+ in the cytosol. ATPcytidine 5-Phosphotransferase (EC 2.7.1.213, 2.7.1.48), encoded by HMPREF3200_RS01860.
- Cytidine + GTP -> CMP + GDP + H+ in the cytosol. cytidine kinase (GTP) (EC 2.7.1.213, 2.7.1.48), encoded by HMPREF3200_RS01860.
- Cytidine + ITP(3-) -> CMP + H+ + IDP(3-) in the cytosol. ITPcytidine 5-phosphotransferase (EC 2.7.4.14), encoded by HMPREF3200_RS05770.
- ATP + CMP <-> ADP + CDP in the cytosol. Cytidylate Kinase (CMP) (EC 2.7.4.14, 2.7.4.25), encoded by HMPREF3200_RS05770.
- ATP + CDP <-> ADP + CTP in the cytosol. Nucleoside-Diphosphate Kinase (ATP:CDP) (EC 2.7.4.6), no gene assigned.
- CTP + Reduced thioredoxin -> dCTP + H2O + Oxidized thioredoxin in the cytosol. ribonucleoside-triphosphate reductase (CTP) (EC 1.17.4.2), encoded by HMPREF3200_RS05870.
- CDP + Reduced thioredoxin -> dCDP + H2O + Oxidized thioredoxin in the cytosol. Ribonucleoside-Diphosphate Reductase (CDP) (EC 1.17.4.1), encoded by HMPREF3200_RS01060 or HMPREF3200_RS01075.
- ATP + dCMP <-> ADP + dCDP in the cytosol. Cytidylate Kinase (dCMP) (EC 2.7.4.13, 2.7.4.14, 2.7.4.25), encoded by HMPREF3200_RS05770.
- ATP + Deoxyuridine -> ADP + dUMP + H+ in the cytosol. Deoxyuridine Kinase (ATP:Deoxyuridine) (EC 2.7.1.145, 2.7.1.21), encoded by HMPREF3200_RS05640.
- Deoxyuridine + phosphate <-> 2-Deoxy-D-ribose 1-phosphate + uracil in the cytosol. Deoxyuridine Phosphorylase (EC 2.4.2.1, 2.4.2.2, 2.4.2.3, 2.4.2.4), encoded by HMPREF3200_RS06180 or HMPREF3200_RS00050.
- ATP + GMP <-> ADP + GDP in the cytosol. Guanylate Kinase (GMP:ATP) (EC 2.7.4.8), no gene assigned.
- Guanosine + H2O -> Guanine + D-ribose in the cytosol. Guanosine ribohydrolase (EC 3.2.2.1), encoded by HMPREF3200_RS08255.
- H2O + IMP + NAD+ -> H+ + NADH + Xanthosine 5-phosphate in the cytosol. IMP Dehydrogenase (EC 1.1.1.205), encoded by HMPREF3200_RS02520.
- H2O + Inosine -> Hypoxanthine + D-ribose in the cytosol. Inosine hydrolase (EC 3.2.2.8), encoded by HMPREF3200_RS08255.
- ATP + GDP <-> ADP + GTP in the cytosol. Nucleoside-Diphosphate Kinase (ATP:GDP) (EC 2.7.4.6), no gene assigned.
- ATP + UDP <-> ADP + UTP in the cytosol. Nucleoside-Diphosphate Kinase (ATP:UDP) (EC 2.7.4.6), no gene assigned.
- ATP + Ammonium + UTP -> ADP + CTP + 2 H+ + phosphate in the cytosol. CTP Synthase (NH3) (EC 6.3.4.2), no gene assigned.
- Cytidine + UTP -> CMP + H+ + UDP in the cytosol. UTPcytidine 5-phosphotransferase (EC 2.7.1.48), encoded by HMPREF3200_RS01860.
- Reduced thioredoxin + UTP -> dUTP + H2O + Oxidized thioredoxin in the cytosol. ribonucleoside-triphosphate reductase (UTP) (EC 1.17.4.2), encoded by HMPREF3200_RS05870.
- ADP + Reduced thioredoxin -> dADP + H2O + Oxidized thioredoxin in the cytosol. Ribonucleoside-Diphosphate Reductase (ADP) (EC 1.17.4.1), encoded by HMPREF3200_RS01060 or HMPREF3200_RS01075.
- ATP + dAMP(2-) <-> ADP + dADP in the cytosol. ATP:AMP Phosphotransferase Ec:2.7.4.11, encoded by HMPREF3200_RS00450.
- GDP + Reduced thioredoxin -> dGDP + H2O + Oxidized thioredoxin in the cytosol. Ribonucleoside-Diphosphate Reductase (GDP) (EC 1.17.4.1), encoded by HMPREF3200_RS01060 or HMPREF3200_RS01075.
- Reduced thioredoxin + UDP -> dUDP + H2O + Oxidized thioredoxin in the cytosol. Ribonucleoside-Diphosphate Reductase (UDP) (EC 1.17.4.1), encoded by HMPREF3200_RS01060 or HMPREF3200_RS01075.
- ATP + Reduced thioredoxin -> dATP + H2O + Oxidized thioredoxin in the cytosol. ribonucleoside-triphosphate reductase (ATP) (EC 1.17.4.2), encoded by HMPREF3200_RS05870.
- GTP + Reduced thioredoxin -> dGTP + H2O + Oxidized thioredoxin in the cytosol. ribonucleoside-triphosphate reductase (GTP) (EC 1.17.4.2), encoded by HMPREF3200_RS05870.
- ATP + Thymidine -> ADP + dTMP + H+ in the cytosol. Thymidine Kinase (ATP:Thymidine) (EC 2.7.1.145, 2.7.1.21), encoded by HMPREF3200_RS05640.
- ATP + dTMP -> ADP + dTDP in the cytosol. DTMP Kinase (EC 2.7.4.12, 2.7.4.13, 2.7.4.9), encoded by HMPREF3200_RS02190.
- ATP + dTDP <-> ADP + dTTP in the cytosol. Nucleoside-Diphosphate Kinase (ATP:dTDP) (EC 2.7.4.6), no gene assigned.
- ATP + UMP <-> ADP + UDP in the cytosol. UMP Kinase (EC 2.7.4.14, 2.7.4.22, 2.7.4.4), no gene assigned.
- H2O + xanthosine -> D-ribose + Xanthine in the cytosol. Xanthosine hydrolase (EC 3.2.2.8), encoded by HMPREF3200_RS08255.

Subsystem: Nucleotide interconversion